Biotin metabolism in Enterococcus hirae ATCC 9790
Subsystem of AGORA 1.03 Enterococcus hirae ATCC 9790, a genome-scale metabolic model of Enterococcus hirae ATCC 9790. It holds 5 reactions and 7 genes.

- Biotinyl-5-AMP + Diphosphate -> ATP + Biotin + H+ in the cytosol. biotin-[acetyl-CoA-carboxylase] ligase, irreversible, encoded by g.27747.CDS.463.
- Holocarboxylase (biotin covalent bound to Lys residue of apoC) + ATP + Bicarbonate -> ADP + Carboxybiotin-carboxyl-carrier protein + H+ + phosphate in the cytosol. biotin-carboxyl-carrier-protein:carbon-dioxide ligase (ADP-forming), encoded by g.27747.CDS.463 and g.27747.CDS.2697 and g.27747.CDS.463 and (g.27747.CDS.2324 or g.27747.CDS.2405).
- Biocytin + H2O -> Biotin + L-lysinium(1+) in the cytosol. Biotinidase (Biotin) (EC 3.5.1.12), encoded by g.27747.CDS.1156.
- ATP + CO2 + 7,8-Diaminononanoate -> ADP + Dethiobiotin + 3 H+ + phosphate in the cytosol. dethiobiotin synthase (EC 6.3.3.3), encoded by 768486.3.peg.1346.
- S-Adenosyl-L-methionine + Dethiobiotin + Sulfur -> Biotin + 5-Deoxyadenosine + H+ + L-methionine in the cytosol. Biotin synthase (EC 2.8.1.6), encoded by 768486.3.peg.1347.

Genes: g.27747.CDS.463, g.27747.CDS.2697, g.27747.CDS.2324, g.27747.CDS.2405, g.27747.CDS.1156, 768486.3.peg.1347, 768486.3.peg.1346